# De Novo Triacylglycerol Biosynthesis TG(i-15:0/16:1(9Z)/20:4(5Z,8Z,11Z,14Z)) (SMP0085630, PW086649)

Organism: Caenorhabditis elegans
Category: Metabolic

## Summary
A triglyceride (TG, triacylglycerol, TAG, or triacylglyceride) is an ester derived from glycerol and three fatty acids. Triglycerides are the main constituents of body fat in humans and other animals, as well as vegetable fat (Wikipedia). De novo biosynthesis of triglycerides is also known as the phosphatidic acid pathway. All membrane-localized enzymes are coloured dark green in the image. First, dihydroxyacetone phosphate (or glycerone phosphate) from glycolysis is used by the cytoplasmic enzyme glycerol-3-phosphate dehydrogenase [NAD(+)] to synthesize sn-glycerol 3-phosphate. Second, the mitochondrial outer membrane enzyme glycerol-3-phosphate acyltransferase esterifies an acyl-group to the sn-1 position of sn-glycerol 3-phosphate to form 1-acyl-sn-glycerol 3-phosphate (lysophosphatidic acid or LPA). The next three steps are localized to the endoplasmic reticulum membrane. The enzyme 1-acyl-sn-glycerol-3-phosphate acyltransferase converts LPA into phosphatidic acid (1,2-diacyl-sn-glycerol 3-phosphate) by esterifying an acyl-group to the sn-2 position of the glycerol backbone. Next, phosphatidate phosphatase catalyzes the conversion of phosphatidic acid into diacylglycerol. Last, the enzyme diacylglycerol O-acyltransferase synthesizes triacylglycerol from diacylglycerol and a fatty acyl-CoA.

## Reactions
1. NADH + Dihydroxyacetone phosphate + Hydrogen Ion => NAD + Glycerol 3-phosphate; catalyst: Glycerol-3-phosphate dehydrogenase [NAD(+)], cytoplasmic (gpdh-2)
2. Isopentadecanoyl-CoA + Glycerol 3-phosphate => Coenzyme A + LPA(i-15:0/0:0); catalyst: Probable glycerol-3-phosphate acyltransferase, mitochondrial (acl-6)
3. Transport: LPA(i-15:0/0:0) [Mitochondrial Outer Membrane] => LPA(i-15:0/0:0) [Endoplasmic Reticulum Membrane]
4. LPA(i-15:0/0:0) + Palmitoleyl-CoA => Coenzyme A + PA(i-15:0/16:1(9Z)); catalyst: Putative 1-acyl-sn-glycerol-3-phosphate acyltransferase acl-1 (acl-1)
5. Water + PA(i-15:0/16:1(9Z)) => Phosphate + DG(i-15:0/16:1(9Z)/0:0); catalyst: LiPIN (Mammalian lipodystrophy associated) homolog (lpin-1)
6. Arachidonyl-CoA + DG(i-15:0/16:1(9Z)/0:0) => Coenzyme A + TG(i-15:0/16:1(9Z)/20:4(5Z,8Z,11Z,14Z)); catalyst: O-acyltransferase (mboa-2)

## Linked pathways
Glycolysis via Dihydroxyacetone phosphate

## Proteins
Probable glycerol-3-phosphate dehydrogenase 2 (gpdh-2, P34517); O-acyltransferase (mboa-2, Q9NCE1); LiPIN (Mammalian lipodystrophy associated) homolog (lpin-1, Q9XXT5); Putative 1-acyl-sn-glycerol-3-phosphate acyltransferase acl-1 (acl-1, Q93841); Probable glycerol-3-phosphate acyltransferase, mitochondrial (acl-6, Q22949)

## Metabolites
Arachidonyl-CoA; Coenzyme A; DG(i-15:0/16:1(9Z)/0:0); Dihydroxyacetone phosphate; Glycerol 3-phosphate; Hydrogen Ion; Isopentadecanoyl-CoA; LPA(i-15:0/0:0); NAD; NADH; PA(i-15:0/16:1(9Z)); Palmitoleyl-CoA; Phosphate; TG(i-15:0/16:1(9Z)/20:4(5Z,8Z,11Z,14Z)); Water